One subsystem of ecModel_batch (SysBioChalmers/EnzymeConstrained_humanModels), a genome-scale metabolic model of Homo sapiens: 108 reactions and 31 genes.

- histamine [cytosol] + SAM [cytosol] + 5.008e-05 prot_P50135 [extracellular] -> H+ [cytosol] + N-methylhistamine [cytosol] + SAH [cytosol]. (No1), encoded by HNMT.
- H2O + N-methylhistamine + O2 -> pmet_HMR_4430 in the cytosol. (arm), encoded by AOC1 or AOC3 or AOC2.
- 6.9444e-05 prot_P19801 [extracellular] + pmet_HMR_4430 [cytosol] -> H+ [cytosol] + H2O2 [cytosol] + methylimidazole-acetaldehyde [cytosol] + NH3 [cytosol]. (No1), encoded by AOC1.
- H2O + methylimidazole-acetaldehyde + NAD+ -> pmet_HMR_4431 in the cytosol. (arm), encoded by ALDH3B1 or ALDH1A3.
- 6.132e-06 prot_P43353 [extracellular] + pmet_HMR_4431 [cytosol] -> 2 H+ [cytosol] + methylimidazoleacetic acid [cytosol] + NADH [cytosol]. (No1), encoded by ALDH3B1.
- 6.132e-06 prot_P47895 [extracellular] + pmet_HMR_4431 [cytosol] -> 2 H+ [cytosol] + methylimidazoleacetic acid [cytosol] + NADH [cytosol]. (No2), encoded by ALDH1A3.
- 2.5253e-06 prot_Q16853 [extracellular] + pmet_HMR_4430 [cytosol] -> H+ [cytosol] + H2O2 [cytosol] + methylimidazole-acetaldehyde [cytosol] + NH3 [cytosol]. (No2), encoded by AOC3.
- 2.5253e-06 prot_O75106 [extracellular] + pmet_HMR_4430 [cytosol] -> H+ [cytosol] + H2O2 [cytosol] + methylimidazole-acetaldehyde [cytosol] + NH3 [cytosol]. (No3), encoded by AOC2.
- H2O + histamine + O2 -> pmet_HMR_8783 in the cytosol. (arm), encoded by AOC1 or AOC3 or AOC2.
- 3.3307e-08 prot_P19801 [extracellular] + pmet_HMR_8783 [cytosol] -> H+ [cytosol] + H2O2 [cytosol] + imidazole-4-acetaldehyde [cytosol] + NH3 [cytosol]. (No1), encoded by AOC1.
- H2O + imidazole-4-acetaldehyde + NAD+ -> pmet_HMR_8784 in the cytosol. (arm), encoded by ALDH3A2 or ALDH1B1 or ALDH9A1.
- 7.9365e-05 prot_P51648 [extracellular] + pmet_HMR_8784 [cytosol] -> 2 H+ [cytosol] + imidazole-4-acetate [cytosol] + NADH [cytosol]. (No1), encoded by ALDH3A2.
- 7.9365e-05 prot_P30837 [extracellular] + pmet_HMR_8784 [cytosol] -> 2 H+ [cytosol] + imidazole-4-acetate [cytosol] + NADH [cytosol]. (No2), encoded by ALDH1B1.
- 7.9365e-05 prot_P49189 [extracellular] + pmet_HMR_8784 [cytosol] -> 2 H+ [cytosol] + imidazole-4-acetate [cytosol] + NADH [cytosol]. (No3), encoded by ALDH9A1.
- 2.5253e-06 prot_Q16853 [extracellular] + pmet_HMR_8783 [cytosol] -> H+ [cytosol] + H2O2 [cytosol] + imidazole-4-acetaldehyde [cytosol] + NH3 [cytosol]. (No2), encoded by AOC3.
- 2.5253e-06 prot_O75106 [extracellular] + pmet_HMR_8783 [cytosol] -> H+ [cytosol] + H2O2 [cytosol] + imidazole-4-acetaldehyde [cytosol] + NH3 [cytosol]. (No3), encoded by AOC2.
- H2O [mitochondria] + imidazole-4-acetaldehyde [mitochondria] + NAD+ [mitochondria] + 7.9365e-05 prot_P30837 [extracellular] -> 2 H+ [mitochondria] + imidazole-4-acetate [mitochondria] + NADH [mitochondria]. (No1), encoded by ALDH1B1.
- 2 H+ + H2O + S-[2-carboxy-1-(1H-imidazol-4-yl)ethyl]glutathione -> pmet_HMR_5336 in the cytosol. (arm), encoded by SIRT2 or SIRT6 or ACER3 or SIRT1 or SIRT5 or OARD1 or ACY3 or MACROD1 or NAAA or SIRT3 or NTAQ1 or NTAN1 or MACROD2 or SIRT7.
- pmet_HMR_5336 [cytosol] + 1.6614e-07 prot_Q8IXJ6 [extracellular] -> glutamate [cytosol] + glycine [cytosol] + S-[2-carboxy-1-(1H-imidazol-4-yl)ethyl]-L-cysteine [cytosol]. (No1), encoded by SIRT2.
- glutamate + glycine + S-[2-carboxy-1-(1H-imidazol-4-yl)ethyl]-L-cysteine -> pmet_HMR_5336_REV in the cytosol. (reversible) (arm), encoded by SIRT2 or SIRT6 or ACER3 or SIRT1 or SIRT5 or OARD1 or ACY3 or MACROD1 or NAAA or SIRT3 or NTAQ1 or NTAN1 or MACROD2 or SIRT7.
- 1.6614e-07 prot_Q8IXJ6 [extracellular] + pmet_HMR_5336_REV [cytosol] -> 2 H+ [cytosol] + H2O [cytosol] + S-[2-carboxy-1-(1H-imidazol-4-yl)ethyl]glutathione [cytosol]. (reversible) (No1), encoded by SIRT2.
- S-[2-carboxy-1-(1H-imidazol-4-yl)ethyl]glutathione -> pmet_HMR_5337_REV in the cytosol. (reversible) (arm), encoded by COX10 or ARID4B or DHDDS or UBIAD1 or TYW2.
- 2.8935e-08 prot_Q12887 [extracellular] + pmet_HMR_5337_REV [cytosol] -> GSH [cytosol] + urocanate [cytosol]. (reversible) (No1), encoded by COX10.
- GSH + urocanate -> pmet_HMR_5337 in the cytosol. (arm), encoded by COX10 or ARID4B or DHDDS or UBIAD1 or TYW2.
- pmet_HMR_5337 [cytosol] + 2.0276e-07 prot_Q12887 [extracellular] -> S-[2-carboxy-1-(1H-imidazol-4-yl)ethyl]glutathione [cytosol]. (No1), encoded by COX10.
- pmet_HMR_5337 [cytosol] + 2.0276e-07 prot_Q4LE39 [extracellular] -> S-[2-carboxy-1-(1H-imidazol-4-yl)ethyl]glutathione [cytosol]. (No2), encoded by ARID4B.
- pmet_HMR_5337 [cytosol] + 2.0276e-07 prot_Q86SQ9 [extracellular] -> S-[2-carboxy-1-(1H-imidazol-4-yl)ethyl]glutathione [cytosol]. (No3), encoded by DHDDS.
- pmet_HMR_5337 [cytosol] + 2.0276e-07 prot_Q9Y5Z9 [extracellular] -> S-[2-carboxy-1-(1H-imidazol-4-yl)ethyl]glutathione [cytosol]. (No4), encoded by UBIAD1.
- pmet_HMR_5337 [cytosol] + 2.0276e-07 prot_Q53H54 [extracellular] -> S-[2-carboxy-1-(1H-imidazol-4-yl)ethyl]glutathione [cytosol]. (No5), encoded by TYW2.
- 2.8935e-08 prot_Q4LE39 [extracellular] + pmet_HMR_5337_REV [cytosol] -> GSH [cytosol] + urocanate [cytosol]. (reversible) (No2), encoded by ARID4B.
- 2.8935e-08 prot_Q86SQ9 [extracellular] + pmet_HMR_5337_REV [cytosol] -> GSH [cytosol] + urocanate [cytosol]. (reversible) (No3), encoded by DHDDS.
- 2.8935e-08 prot_Q9Y5Z9 [extracellular] + pmet_HMR_5337_REV [cytosol] -> GSH [cytosol] + urocanate [cytosol]. (reversible) (No4), encoded by UBIAD1.
- 2.8935e-08 prot_Q53H54 [extracellular] + pmet_HMR_5337_REV [cytosol] -> GSH [cytosol] + urocanate [cytosol]. (reversible) (No5), encoded by TYW2.
- 1.6614e-07 prot_Q8N6T7 [extracellular] + pmet_HMR_5336_REV [cytosol] -> 2 H+ [cytosol] + H2O [cytosol] + S-[2-carboxy-1-(1H-imidazol-4-yl)ethyl]glutathione [cytosol]. (reversible) (No2), encoded by SIRT6.
- 1.6614e-07 prot_Q9NUN7 [extracellular] + pmet_HMR_5336_REV [cytosol] -> 2 H+ [cytosol] + H2O [cytosol] + S-[2-carboxy-1-(1H-imidazol-4-yl)ethyl]glutathione [cytosol]. (reversible) (No3), encoded by ACER3.
- 1.6614e-07 prot_Q96EB6 [extracellular] + pmet_HMR_5336_REV [cytosol] -> 2 H+ [cytosol] + H2O [cytosol] + S-[2-carboxy-1-(1H-imidazol-4-yl)ethyl]glutathione [cytosol]. (reversible) (No4), encoded by SIRT1.
- 1.6614e-07 prot_Q9NXA8 [extracellular] + pmet_HMR_5336_REV [cytosol] -> 2 H+ [cytosol] + H2O [cytosol] + S-[2-carboxy-1-(1H-imidazol-4-yl)ethyl]glutathione [cytosol]. (reversible) (No5), encoded by SIRT5.
- 1.6614e-07 prot_Q9Y530 [extracellular] + pmet_HMR_5336_REV [cytosol] -> 2 H+ [cytosol] + H2O [cytosol] + S-[2-carboxy-1-(1H-imidazol-4-yl)ethyl]glutathione [cytosol]. (reversible) (No6), encoded by OARD1.
- 9.1676e-05 prot_Q96HD9 [extracellular] + pmet_HMR_5336_REV [cytosol] -> 2 H+ [cytosol] + H2O [cytosol] + S-[2-carboxy-1-(1H-imidazol-4-yl)ethyl]glutathione [cytosol]. (reversible) (No7), encoded by ACY3.
- 1.6614e-07 prot_Q9BQ69 [extracellular] + pmet_HMR_5336_REV [cytosol] -> 2 H+ [cytosol] + H2O [cytosol] + S-[2-carboxy-1-(1H-imidazol-4-yl)ethyl]glutathione [cytosol]. (reversible) (No8), encoded by MACROD1.
- 1.6614e-07 prot_Q02083 [extracellular] + pmet_HMR_5336_REV [cytosol] -> 2 H+ [cytosol] + H2O [cytosol] + S-[2-carboxy-1-(1H-imidazol-4-yl)ethyl]glutathione [cytosol]. (reversible) (No9), encoded by NAAA.
- 1.6614e-07 prot_Q9NTG7 [extracellular] + pmet_HMR_5336_REV [cytosol] -> 2 H+ [cytosol] + H2O [cytosol] + S-[2-carboxy-1-(1H-imidazol-4-yl)ethyl]glutathione [cytosol]. (reversible) (No10), encoded by SIRT3.
- 1.6614e-07 prot_Q96HA8 [extracellular] + pmet_HMR_5336_REV [cytosol] -> 2 H+ [cytosol] + H2O [cytosol] + S-[2-carboxy-1-(1H-imidazol-4-yl)ethyl]glutathione [cytosol]. (reversible) (No11), encoded by NTAQ1.
- 1.6614e-07 prot_Q96AB6 [extracellular] + pmet_HMR_5336_REV [cytosol] -> 2 H+ [cytosol] + H2O [cytosol] + S-[2-carboxy-1-(1H-imidazol-4-yl)ethyl]glutathione [cytosol]. (reversible) (No12), encoded by NTAN1.
- 1.6614e-07 prot_A1Z1Q3 [extracellular] + pmet_HMR_5336_REV [cytosol] -> 2 H+ [cytosol] + H2O [cytosol] + S-[2-carboxy-1-(1H-imidazol-4-yl)ethyl]glutathione [cytosol]. (reversible) (No13), encoded by MACROD2.
- 1.6614e-07 prot_Q9NRC8 [extracellular] + pmet_HMR_5336_REV [cytosol] -> 2 H+ [cytosol] + H2O [cytosol] + S-[2-carboxy-1-(1H-imidazol-4-yl)ethyl]glutathione [cytosol]. (reversible) (No14), encoded by SIRT7.
- acetyl-CoA + S-[2-carboxy-1-(1H-imidazol-4-yl)ethyl]-L-cysteine -> pmet_HMR_5338 in the cytosol. (arm), encoded by ELOVL5 or ELOVL1 or ELOVL6.
- pmet_HMR_5338 [cytosol] + 7.215e-06 prot_Q9NYP7 [extracellular] -> CoA [cytosol] + H+ [cytosol] + N-acetyl-S-[2-carboxy-1-(1H-imidazol-4-yl)ethyl]-L-cysteine [cytosol]. (No1), encoded by ELOVL5.
- H2O + N-acetyl-S-[2-carboxy-1-(1H-imidazol-4-yl)ethyl]-L-cysteine -> pmet_HMR_5339 in the cytosol. (arm), encoded by SIRT2 or SIRT6 or ACER3 or SIRT1 or SIRT5 or OARD1 or ACY3 or MACROD1 or NAAA or SIRT3 or NTAQ1 or NTAN1 or MACROD2 or SIRT7.
- 1.6614e-07 prot_Q8IXJ6 [extracellular] + pmet_HMR_5339 [cytosol] -> acetate [cytosol] + S-[2-carboxy-1-(1H-imidazol-4-yl)ethyl]-L-cysteine [cytosol]. (No1), encoded by SIRT2.
- acetate + S-[2-carboxy-1-(1H-imidazol-4-yl)ethyl]-L-cysteine -> pmet_HMR_5339_REV in the cytosol. (reversible) (arm), encoded by SIRT2 or SIRT6 or ACER3 or SIRT1 or SIRT5 or OARD1 or ACY3 or MACROD1 or NAAA or SIRT3 or NTAQ1 or NTAN1 or MACROD2 or SIRT7.
- 5.8603e-06 prot_Q8IXJ6 [extracellular] + pmet_HMR_5339_REV [cytosol] -> H2O [cytosol] + N-acetyl-S-[2-carboxy-1-(1H-imidazol-4-yl)ethyl]-L-cysteine [cytosol]. (reversible) (No1), encoded by SIRT2.
- 5.8603e-06 prot_Q8N6T7 [extracellular] + pmet_HMR_5339_REV [cytosol] -> H2O [cytosol] + N-acetyl-S-[2-carboxy-1-(1H-imidazol-4-yl)ethyl]-L-cysteine [cytosol]. (reversible) (No2), encoded by SIRT6.
- 5.8603e-06 prot_Q9NUN7 [extracellular] + pmet_HMR_5339_REV [cytosol] -> H2O [cytosol] + N-acetyl-S-[2-carboxy-1-(1H-imidazol-4-yl)ethyl]-L-cysteine [cytosol]. (reversible) (No3), encoded by ACER3.
- 5.8603e-06 prot_Q96EB6 [extracellular] + pmet_HMR_5339_REV [cytosol] -> H2O [cytosol] + N-acetyl-S-[2-carboxy-1-(1H-imidazol-4-yl)ethyl]-L-cysteine [cytosol]. (reversible) (No4), encoded by SIRT1.
- 5.8603e-06 prot_Q9NXA8 [extracellular] + pmet_HMR_5339_REV [cytosol] -> H2O [cytosol] + N-acetyl-S-[2-carboxy-1-(1H-imidazol-4-yl)ethyl]-L-cysteine [cytosol]. (reversible) (No5), encoded by SIRT5.
- 5.8603e-06 prot_Q9Y530 [extracellular] + pmet_HMR_5339_REV [cytosol] -> H2O [cytosol] + N-acetyl-S-[2-carboxy-1-(1H-imidazol-4-yl)ethyl]-L-cysteine [cytosol]. (reversible) (No6), encoded by OARD1.
- 9.1676e-05 prot_Q96HD9 [extracellular] + pmet_HMR_5339_REV [cytosol] -> H2O [cytosol] + N-acetyl-S-[2-carboxy-1-(1H-imidazol-4-yl)ethyl]-L-cysteine [cytosol]. (reversible) (No7), encoded by ACY3.
- 5.8603e-06 prot_Q9BQ69 [extracellular] + pmet_HMR_5339_REV [cytosol] -> H2O [cytosol] + N-acetyl-S-[2-carboxy-1-(1H-imidazol-4-yl)ethyl]-L-cysteine [cytosol]. (reversible) (No8), encoded by MACROD1.
- 5.8603e-06 prot_Q02083 [extracellular] + pmet_HMR_5339_REV [cytosol] -> H2O [cytosol] + N-acetyl-S-[2-carboxy-1-(1H-imidazol-4-yl)ethyl]-L-cysteine [cytosol]. (reversible) (No9), encoded by NAAA.
- 5.8603e-06 prot_Q9NTG7 [extracellular] + pmet_HMR_5339_REV [cytosol] -> H2O [cytosol] + N-acetyl-S-[2-carboxy-1-(1H-imidazol-4-yl)ethyl]-L-cysteine [cytosol]. (reversible) (No10), encoded by SIRT3.
- 5.8603e-06 prot_Q96HA8 [extracellular] + pmet_HMR_5339_REV [cytosol] -> H2O [cytosol] + N-acetyl-S-[2-carboxy-1-(1H-imidazol-4-yl)ethyl]-L-cysteine [cytosol]. (reversible) (No11), encoded by NTAQ1.
- 5.8603e-06 prot_Q96AB6 [extracellular] + pmet_HMR_5339_REV [cytosol] -> H2O [cytosol] + N-acetyl-S-[2-carboxy-1-(1H-imidazol-4-yl)ethyl]-L-cysteine [cytosol]. (reversible) (No12), encoded by NTAN1.
- 5.8603e-06 prot_A1Z1Q3 [extracellular] + pmet_HMR_5339_REV [cytosol] -> H2O [cytosol] + N-acetyl-S-[2-carboxy-1-(1H-imidazol-4-yl)ethyl]-L-cysteine [cytosol]. (reversible) (No13), encoded by MACROD2.
- 5.8603e-06 prot_Q9NRC8 [extracellular] + pmet_HMR_5339_REV [cytosol] -> H2O [cytosol] + N-acetyl-S-[2-carboxy-1-(1H-imidazol-4-yl)ethyl]-L-cysteine [cytosol]. (reversible) (No14), encoded by SIRT7.
- H2O + S-[2-carboxy-1-(1H-imidazol-4-yl)ethyl]-L-cysteine -> pmet_HMR_5340 in the cytosol. (arm), encoded by SIRT2 or SIRT6 or ACER3 or SIRT1 or SIRT5 or OARD1 or ACY3 or MACROD1 or NAAA or SIRT3 or NTAQ1 or NTAN1 or MACROD2 or SIRT7.
- 1.6614e-07 prot_Q8IXJ6 [extracellular] + pmet_HMR_5340 [cytosol] -> NH4+ [cytosol] + S-[2-carboxy-1-(1H-imidazol-4-yl)ethyl]-3-thiolactate [cytosol]. (No1), encoded by SIRT2.
- 1.6614e-07 prot_Q8N6T7 [extracellular] + pmet_HMR_5340 [cytosol] -> NH4+ [cytosol] + S-[2-carboxy-1-(1H-imidazol-4-yl)ethyl]-3-thiolactate [cytosol]. (No2), encoded by SIRT6.
- 1.6614e-07 prot_Q9NUN7 [extracellular] + pmet_HMR_5340 [cytosol] -> NH4+ [cytosol] + S-[2-carboxy-1-(1H-imidazol-4-yl)ethyl]-3-thiolactate [cytosol]. (No3), encoded by ACER3.
- 1.6614e-07 prot_Q96EB6 [extracellular] + pmet_HMR_5340 [cytosol] -> NH4+ [cytosol] + S-[2-carboxy-1-(1H-imidazol-4-yl)ethyl]-3-thiolactate [cytosol]. (No4), encoded by SIRT1.
- 1.6614e-07 prot_Q9NXA8 [extracellular] + pmet_HMR_5340 [cytosol] -> NH4+ [cytosol] + S-[2-carboxy-1-(1H-imidazol-4-yl)ethyl]-3-thiolactate [cytosol]. (No5), encoded by SIRT5.
- 1.6614e-07 prot_Q9Y530 [extracellular] + pmet_HMR_5340 [cytosol] -> NH4+ [cytosol] + S-[2-carboxy-1-(1H-imidazol-4-yl)ethyl]-3-thiolactate [cytosol]. (No6), encoded by OARD1.
- 9.1676e-05 prot_Q96HD9 [extracellular] + pmet_HMR_5340 [cytosol] -> NH4+ [cytosol] + S-[2-carboxy-1-(1H-imidazol-4-yl)ethyl]-3-thiolactate [cytosol]. (No7), encoded by ACY3.
- 1.6614e-07 prot_Q9BQ69 [extracellular] + pmet_HMR_5340 [cytosol] -> NH4+ [cytosol] + S-[2-carboxy-1-(1H-imidazol-4-yl)ethyl]-3-thiolactate [cytosol]. (No8), encoded by MACROD1.
- 1.6614e-07 prot_Q02083 [extracellular] + pmet_HMR_5340 [cytosol] -> NH4+ [cytosol] + S-[2-carboxy-1-(1H-imidazol-4-yl)ethyl]-3-thiolactate [cytosol]. (No9), encoded by NAAA.
- 1.6614e-07 prot_Q9NTG7 [extracellular] + pmet_HMR_5340 [cytosol] -> NH4+ [cytosol] + S-[2-carboxy-1-(1H-imidazol-4-yl)ethyl]-3-thiolactate [cytosol]. (No10), encoded by SIRT3.
- 1.6614e-07 prot_Q96HA8 [extracellular] + pmet_HMR_5340 [cytosol] -> NH4+ [cytosol] + S-[2-carboxy-1-(1H-imidazol-4-yl)ethyl]-3-thiolactate [cytosol]. (No11), encoded by NTAQ1.
- 1.6614e-07 prot_Q96AB6 [extracellular] + pmet_HMR_5340 [cytosol] -> NH4+ [cytosol] + S-[2-carboxy-1-(1H-imidazol-4-yl)ethyl]-3-thiolactate [cytosol]. (No12), encoded by NTAN1.
- 1.6614e-07 prot_A1Z1Q3 [extracellular] + pmet_HMR_5340 [cytosol] -> NH4+ [cytosol] + S-[2-carboxy-1-(1H-imidazol-4-yl)ethyl]-3-thiolactate [cytosol]. (No13), encoded by MACROD2.
- 1.6614e-07 prot_Q9NRC8 [extracellular] + pmet_HMR_5340 [cytosol] -> NH4+ [cytosol] + S-[2-carboxy-1-(1H-imidazol-4-yl)ethyl]-3-thiolactate [cytosol]. (No14), encoded by SIRT7.
- 1.6614e-07 prot_Q8N6T7 [extracellular] + pmet_HMR_5339 [cytosol] -> acetate [cytosol] + S-[2-carboxy-1-(1H-imidazol-4-yl)ethyl]-L-cysteine [cytosol]. (No2), encoded by SIRT6.
- 1.6614e-07 prot_Q9NUN7 [extracellular] + pmet_HMR_5339 [cytosol] -> acetate [cytosol] + S-[2-carboxy-1-(1H-imidazol-4-yl)ethyl]-L-cysteine [cytosol]. (No3), encoded by ACER3.
- 1.6614e-07 prot_Q96EB6 [extracellular] + pmet_HMR_5339 [cytosol] -> acetate [cytosol] + S-[2-carboxy-1-(1H-imidazol-4-yl)ethyl]-L-cysteine [cytosol]. (No4), encoded by SIRT1.
- 1.6614e-07 prot_Q9NXA8 [extracellular] + pmet_HMR_5339 [cytosol] -> acetate [cytosol] + S-[2-carboxy-1-(1H-imidazol-4-yl)ethyl]-L-cysteine [cytosol]. (No5), encoded by SIRT5.
- 1.6614e-07 prot_Q9Y530 [extracellular] + pmet_HMR_5339 [cytosol] -> acetate [cytosol] + S-[2-carboxy-1-(1H-imidazol-4-yl)ethyl]-L-cysteine [cytosol]. (No6), encoded by OARD1.
- 9.1676e-05 prot_Q96HD9 [extracellular] + pmet_HMR_5339 [cytosol] -> acetate [cytosol] + S-[2-carboxy-1-(1H-imidazol-4-yl)ethyl]-L-cysteine [cytosol]. (No7), encoded by ACY3.
- 1.6614e-07 prot_Q9BQ69 [extracellular] + pmet_HMR_5339 [cytosol] -> acetate [cytosol] + S-[2-carboxy-1-(1H-imidazol-4-yl)ethyl]-L-cysteine [cytosol]. (No8), encoded by MACROD1.
- 1.6614e-07 prot_Q02083 [extracellular] + pmet_HMR_5339 [cytosol] -> acetate [cytosol] + S-[2-carboxy-1-(1H-imidazol-4-yl)ethyl]-L-cysteine [cytosol]. (No9), encoded by NAAA.
- 1.6614e-07 prot_Q9NTG7 [extracellular] + pmet_HMR_5339 [cytosol] -> acetate [cytosol] + S-[2-carboxy-1-(1H-imidazol-4-yl)ethyl]-L-cysteine [cytosol]. (No10), encoded by SIRT3.
- 1.6614e-07 prot_Q96HA8 [extracellular] + pmet_HMR_5339 [cytosol] -> acetate [cytosol] + S-[2-carboxy-1-(1H-imidazol-4-yl)ethyl]-L-cysteine [cytosol]. (No11), encoded by NTAQ1.
- 1.6614e-07 prot_Q96AB6 [extracellular] + pmet_HMR_5339 [cytosol] -> acetate [cytosol] + S-[2-carboxy-1-(1H-imidazol-4-yl)ethyl]-L-cysteine [cytosol]. (No12), encoded by NTAN1.
- 1.6614e-07 prot_A1Z1Q3 [extracellular] + pmet_HMR_5339 [cytosol] -> acetate [cytosol] + S-[2-carboxy-1-(1H-imidazol-4-yl)ethyl]-L-cysteine [cytosol]. (No13), encoded by MACROD2.
- 1.6614e-07 prot_Q9NRC8 [extracellular] + pmet_HMR_5339 [cytosol] -> acetate [cytosol] + S-[2-carboxy-1-(1H-imidazol-4-yl)ethyl]-L-cysteine [cytosol]. (No14), encoded by SIRT7.
- pmet_HMR_5338 [cytosol] + 7.215e-06 prot_Q9BW60 [extracellular] -> CoA [cytosol] + H+ [cytosol] + N-acetyl-S-[2-carboxy-1-(1H-imidazol-4-yl)ethyl]-L-cysteine [cytosol]. (No2), encoded by ELOVL1.
- pmet_HMR_5338 [cytosol] + 7.215e-06 prot_Q9H5J4 [extracellular] -> CoA [cytosol] + H+ [cytosol] + N-acetyl-S-[2-carboxy-1-(1H-imidazol-4-yl)ethyl]-L-cysteine [cytosol]. (No3), encoded by ELOVL6.
- pmet_HMR_5336 [cytosol] + 1.6614e-07 prot_Q8N6T7 [extracellular] -> glutamate [cytosol] + glycine [cytosol] + S-[2-carboxy-1-(1H-imidazol-4-yl)ethyl]-L-cysteine [cytosol]. (No2), encoded by SIRT6.
- pmet_HMR_5336 [cytosol] + 1.6614e-07 prot_Q9NUN7 [extracellular] -> glutamate [cytosol] + glycine [cytosol] + S-[2-carboxy-1-(1H-imidazol-4-yl)ethyl]-L-cysteine [cytosol]. (No3), encoded by ACER3.
- pmet_HMR_5336 [cytosol] + 1.6614e-07 prot_Q96EB6 [extracellular] -> glutamate [cytosol] + glycine [cytosol] + S-[2-carboxy-1-(1H-imidazol-4-yl)ethyl]-L-cysteine [cytosol]. (No4), encoded by SIRT1.
- pmet_HMR_5336 [cytosol] + 1.6614e-07 prot_Q9NXA8 [extracellular] -> glutamate [cytosol] + glycine [cytosol] + S-[2-carboxy-1-(1H-imidazol-4-yl)ethyl]-L-cysteine [cytosol]. (No5), encoded by SIRT5.
- pmet_HMR_5336 [cytosol] + 1.6614e-07 prot_Q9Y530 [extracellular] -> glutamate [cytosol] + glycine [cytosol] + S-[2-carboxy-1-(1H-imidazol-4-yl)ethyl]-L-cysteine [cytosol]. (No6), encoded by OARD1.
- 9.1676e-05 prot_Q96HD9 [extracellular] + pmet_HMR_5336 [cytosol] -> glutamate [cytosol] + glycine [cytosol] + S-[2-carboxy-1-(1H-imidazol-4-yl)ethyl]-L-cysteine [cytosol]. (No7), encoded by ACY3.
- pmet_HMR_5336 [cytosol] + 1.6614e-07 prot_Q9BQ69 [extracellular] -> glutamate [cytosol] + glycine [cytosol] + S-[2-carboxy-1-(1H-imidazol-4-yl)ethyl]-L-cysteine [cytosol]. (No8), encoded by MACROD1.
- pmet_HMR_5336 [cytosol] + 1.6614e-07 prot_Q02083 [extracellular] -> glutamate [cytosol] + glycine [cytosol] + S-[2-carboxy-1-(1H-imidazol-4-yl)ethyl]-L-cysteine [cytosol]. (No9), encoded by NAAA.
- pmet_HMR_5336 [cytosol] + 1.6614e-07 prot_Q9NTG7 [extracellular] -> glutamate [cytosol] + glycine [cytosol] + S-[2-carboxy-1-(1H-imidazol-4-yl)ethyl]-L-cysteine [cytosol]. (No10), encoded by SIRT3.
- pmet_HMR_5336 [cytosol] + 1.6614e-07 prot_Q96HA8 [extracellular] -> glutamate [cytosol] + glycine [cytosol] + S-[2-carboxy-1-(1H-imidazol-4-yl)ethyl]-L-cysteine [cytosol]. (No11), encoded by NTAQ1.
- pmet_HMR_5336 [cytosol] + 1.6614e-07 prot_Q96AB6 [extracellular] -> glutamate [cytosol] + glycine [cytosol] + S-[2-carboxy-1-(1H-imidazol-4-yl)ethyl]-L-cysteine [cytosol]. (No12), encoded by NTAN1.
- pmet_HMR_5336 [cytosol] + 1.6614e-07 prot_A1Z1Q3 [extracellular] -> glutamate [cytosol] + glycine [cytosol] + S-[2-carboxy-1-(1H-imidazol-4-yl)ethyl]-L-cysteine [cytosol]. (No13), encoded by MACROD2.
- pmet_HMR_5336 [cytosol] + 1.6614e-07 prot_Q9NRC8 [extracellular] -> glutamate [cytosol] + glycine [cytosol] + S-[2-carboxy-1-(1H-imidazol-4-yl)ethyl]-L-cysteine [cytosol]. (No14), encoded by SIRT7.

Subsystem: Histidine metabolism